One subsystem of AGORA2 Escherichia coli P0301867 1, a genome-scale metabolic model of Escherichia coli P0301867 1, version 2.01: 3 reactions and 2 genes.

reaction | equation | compartment | EC | gene rule | PMID
nitric oxide dioxygenase | NADH + 2 Nitric oxide + 2 O2 -> H+ + NAD+ + 2 Nitrate | cytosol | 1.14.12.17 | 1116066.3.3082_88.peg | -
nitric oxide dioxygenase | NADPH + 2 Nitric oxide + 2 O2 -> H+ + NADP+ + 2 Nitrate | cytosol | 1.14.12.17 | 1116066.3.3082_88.peg | -
Ureidoglycolate hydrolase | H2O + 2 H+ + (-)-Ureidoglycolate -> CO2 + glyoxylate + 2 Ammonium | cytosol | 3.5.3.19 | ECP03018671_RS04370 | -

Subsystem: Nitrogen metabolism